One subsystem of Model Exported from COBRA Toolbox (emilpaulitz/PCM), a genome-scale metabolic model of an organism or community that the file does not name: 7 reactions and 1 gene.

1. D-mannose-6-phosphate aldose-ketose-isomerase, EC 5.3.1.8
   2 H+, proton + D-Mannose 6-phosphate + 0.447002 prot_standard -> D-Fructose 6-phosphate  (chloroplast)
   Note: Evidence and GPR from Uniprot or BRENDA

2. D-mannose-6-phosphate aldose-ketose-isomerase (reversible), EC 5.3.1.8
   D-Fructose 6-phosphate + 0.447002 prot_standard -> 2 H+, proton + D-Mannose 6-phosphate  (chloroplast)
   Note: Evidence and GPR from Uniprot or BRENDA

3. GTP:alpha-D-mannose-1-phosphate guanylyltransferase, EC 2.7.7.13
   H+, proton + D-Mannose 1-phosphate + Guanosine triphosphate + 0.447002 prot_standard -> Diphosphate, Pyrophosphate + GDP-mannose  (chloroplast)
   Note: Imported from aragem model, gpr from Uniprot

4. D-mannose 6-phosphate 1,6-phosphomutase, EC 5.4.2.8
   2 H+, proton + D-Mannose 6-phosphate + 0.447002 prot_standard -> D-Mannose 1-phosphate  (chloroplast)
   Note: Evidence and GPR from Uniprot or BRENDA

5. D-mannose 6-phosphate 1,6-phosphomutase (reversible), EC 5.4.2.8
   D-Mannose 1-phosphate + 0.447002 prot_standard -> 2 H+, proton + D-Mannose 6-phosphate  (chloroplast)
   Note: Evidence and GPR from Uniprot or BRENDA

6. alpha-D-Glucose 6-phosphate ketol-isomerase (reversible), EC 5.3.1.9
   D-Fructose 6-phosphate + 0.0239154 prot_G00978 -> alpha-D-Glucose 6-phosphate  (chloroplast)
   Genes: ATSah_0_4G32830

7. alpha-D-Glucose 6-phosphate ketol-isomerase, EC 5.3.1.9
   alpha-D-Glucose 6-phosphate + 0.00466817 prot_G00978 -> D-Fructose 6-phosphate  (chloroplast)
   Genes: ATSah_0_4G32830

Subsystem: MetaCyc:GDP-mannose biosynthesis